One subsystem of Alcanivorax-pacificus (paromita98/RECONSTRUCTION-OF-GENOME-SCALE-METABOLIC-MODEL), a genome-scale metabolic model of Isoalcanivorax pacificus: 4 reactions and 2 genes.

1. beta-alanine:2-oxoglutarate aminotransferase, EC 2.6.1.120
   2-Oxoglutarate + beta-Alanine <=> L-Glutamate + 3-Oxopropanoate  (cytosol)
   Genes: NZ_CP004387_1_1332490_1331375
   KEGG R00908; MetaNetX MNXR95862

2. 3-Oxopropanoate:NAD+ oxidoreductase (decarboxylating, CoA-acetylating), EC 1.2.1.18
   NAD + CoA + 3-Oxopropanoate => CO2 + NADH + Acetyl-CoA  (cytosol)
   Genes: NZ_CP004387_1_2840663_2839191
   KEGG R00705; MetaNetX MNXR101665

3. 3-Oxopropanoate:NADP+ oxidoreductase (decarboxylating, CoA-acetylating), EC 1.2.1.18
   NADP + CoA + 3-Oxopropanoate => CO2 + NADPH + Acetyl-CoA  (cytosol)
   Genes: NZ_CP004387_1_2840663_2839191
   KEGG R00706; MetaNetX MNXR106650

4. 3-oxopropanoate:NADP+ oxidoreductase (CoA-malonylating), EC 1.2.1.18
   NADP + CoA + 3-Oxopropanoate <=> H+ + NADPH + Malonyl-CoA  (cytosol)
   Genes: NZ_CP004387_1_2840663_2839191
   KEGG R00740; MetaNetX MNXR106663

Subsystem: beta-alanine degradation I